biotin biosynthesis I in an organism or community that the file does not name
Subsystem of Phyllobacterium_sp_MAG_01_testmultiplegenomes (TheMEMOLab/SalmonMicrobialGenomeAtlas_SMGA), a genome-scale metabolic model of an organism or community that the file does not name. It holds 5 reactions and 6 genes.
The model file names no subsystems; reactions are grouped by the subsystem or pathway that their identifiers have in BiGG, VMH, KEGG or MetaCyc, so a group may be only a fragment of its pathway.

- H+ + NADPH + 3-Ketopimeloyl-ACP-methyl-esters ⇌ NADP+ + 3-hydroxypimeloyl-ACP-methyl-esters in the cytosol. 3 oxo pimeloyl acp methyl ester reductase (EC 1.1.1.100), encoded by Phyllobacterium_sp._MAG_01__testmultiplegenomes.RAST.CDS.453 or Phyllobacterium_sp._MAG_01__testmultiplegenomes.RAST.CDS.657.
- 3-hydroxypimeloyl-ACP-methyl-esters → H2O + Enoylpimeloyl-ACP-methyl-esters in the cytosol. RXN 11481c (EC 4.2.1.59), encoded by Phyllobacterium_sp._MAG_01__testmultiplegenomes.RAST.CDS.2865.
- Malonyl-[acyl-carrier protein] + Malonyl-acp-methyl-ester ⇌ CO2 + ACP + 3-Ketoglutaryl-ACP-methyl-ester in the cytosol. 3 oxo glutaryl acp methyl ester synthase, encoded by Phyllobacterium_sp._MAG_01__testmultiplegenomes.RAST.CDS.1785 or (Phyllobacterium_sp._MAG_01__testmultiplegenomes.RAST.CDS.655 or Phyllobacterium_sp._MAG_01__testmultiplegenomes.RAST.CDS.1784).
- H+ + NADPH + 3-Ketoglutaryl-ACP-methyl-ester ⇌ NADP+ + 3-Hydroxyglutaryl-ACP-methyl-ester in the cytosol. 3 oxo glutaryl acp methyl ester reductase (EC 1.1.1.100), encoded by Phyllobacterium_sp._MAG_01__testmultiplegenomes.RAST.CDS.657.
- 3-Hydroxyglutaryl-ACP-methyl-ester → H2O + Enoylglutaryl-ACP-methyl-esters in the cytosol. RXN 11477c (EC 4.2.1.59), encoded by Phyllobacterium_sp._MAG_01__testmultiplegenomes.RAST.CDS.2865.

Genes: Phyllobacterium_sp._MAG_01__testmultiplegenomes.RAST.CDS.657, Phyllobacterium_sp._MAG_01__testmultiplegenomes.RAST.CDS.2865, Phyllobacterium_sp._MAG_01__testmultiplegenomes.RAST.CDS.453, Phyllobacterium_sp._MAG_01__testmultiplegenomes.RAST.CDS.1785, Phyllobacterium_sp._MAG_01__testmultiplegenomes.RAST.CDS.655, Phyllobacterium_sp._MAG_01__testmultiplegenomes.RAST.CDS.1784